Path2Models BMID000000142273: Chlorocyclohexane and chlorobenzene degradation
Organism: Escherichia coli (strain ATCC 9637 / CCM 2024 / DSM 1116 / NCIMB 8666 / NRRL B-766 / W)
8 reactions and 3 genes.
The model assigns no subsystems; reactions are grouped by the KEGG pathway of their KEGG reaction, so a group may be only a fragment of its pathway. Arrows are two-way because the pipeline did not curate directions.

reaction | equation | compartment | EC | gene rule | PMID
MNXR60298_i: 4-carboxymethylenebut-2-en-4-olide lactonohydrolase | H2O + trans-dienelactone <=> H(+) + maleylacetate | intracellular | 3.1.1.45 | ECW_m4132 | -
MNXR10798_i: 4-Carboxymethylenebut-2-en-4-olide lactonohydrolase | H2O + 4-carboxylatomethylenebut-2-en-4-olide <=> H(+) + maleylacetate | intracellular | 3.1.1.45 | ECW_m4132 | -
MNXR60296_i: 4-carboxymethylenebut-2-en-4-olide lactonohydrolase | H2O + 2,5-dichloro-trans-dienelactone <=> H(+) + 2,5-dichloro-4-oxohex-2-enedioate(2-) | intracellular | 3.1.1.45 | ECW_m4132 | -
MNXR16163_i: R05511 | H2O + cis-2-chloro-4-carboxylatomethylenebut-2-en-1,4-olide <=> H(+) + 2-chloromaleylacetate | intracellular | 3.1.1.45 | ECW_m4132 | -
MNXR41907_i: Protoanemonin lactonohydrolase | H2O + protoanemonin <=> H(+) + cis-Acetylacrylate | intracellular | 3.1.1.45 | ECW_m4132 | -
MNXR61046_i: 2,3,5-trichlorodienelactone lactonohydrolase | H2O + 2,3,5-Trichlorodienelactone <=> H(+) + 2,3,5-trichloromaleylacetic acid | intracellular | 3.1.1.45 | ECW_m4132 | -
MNXR7517_i: benzene,NADH:oxygene 1,2-oxidoreductase | H(+) + NADH(2-) + benzene + dioxygen <=> cis-1,2-dihydrobenzene-1,2-diol + NAD(+) | intracellular | 1.14.12.3 | ECW_m2766 or ECW_m2768 | -
MNXR16113_i: R05446 | H2O + Cl(-) + 5-chlorohydroxyquinol + 2 NAD(+) <=> H(+) + 2 NADH(2-) + 2,5-dichloro-p-quinol + dioxygen | intracellular | 1.14.13.- | ECW_m2768 | -

Genes: ECW_m4132, ECW_m2766, ECW_m2768